Pentose and glucuronate interconversions in Brevibacillus agri 5-2
Subsystem of AGORA 1.03 Brevibacillus agri 5-2, a genome-scale metabolic model of Brevibacillus agri 5-2. It holds 8 reactions and 13 genes.

reaction | equation | compartment | EC | gene rule | PMID
L-arabinitol:NADP oxidoreductase | L-arabinitol + NADP+ <-> L-arabinose + H+ + NADPH | cytosol | - | g.240096.CDS.722 or g.240096.CDS.5167 | -
L-arabinose isomerase | L-arabinose <-> L-Ribulose | cytosol | 5.3.1.4, 5.3.1.5 | g.240096.CDS.2106 or g.240096.CDS.2222 | -
D ribose aldose ketose isomerase | D-ribose <-> D-ribulose | cytosol | - | g.240096.CDS.75 | -
Mannonate oxidoreductase | D-Mannonate + NAD+ <-> D-Fructuronate + H+ + NADH | cytosol | 1.1.1.57 | g.240096.CDS.2110 | -
D-mannonate hydrolyase | D-Mannonate -> 2-Dehydro-3-deoxy-D-gluconate + H2O | cytosol | 4.2.1.8 | g.240096.CDS.2306 | -
2-dehydro-3-deoxygluconokinase | 2-Dehydro-3-deoxy-D-gluconate + ATP -> 2-Dehydro-3-deoxy-D-gluconate 6-phosphate + ADP + H+ | cytosol | 2.7.1.178, 2.7.1.45 | g.240096.CDS.2004 | -
UDPglucoseNAD+ oxidoreductase | H2O + 2 NAD+ + UDPglucose <-> 3 H+ + 2 NADH + UDP-D-glucuronate | cytosol | - | g.240096.CDS.191 or g.240096.CDS.3272 or g.240096.CDS.349 or g.240096.CDS.1130 | -
xylose isomerase | aldehydo-D-xylose <-> D-xylulose | cytosol | 5.3.1.5 | g.240096.CDS.2176 | -

Genes: g.240096.CDS.722, g.240096.CDS.5167, g.240096.CDS.2106, g.240096.CDS.2222, g.240096.CDS.2004, g.240096.CDS.75, g.240096.CDS.2110, g.240096.CDS.2306, g.240096.CDS.191, g.240096.CDS.3272, g.240096.CDS.349, g.240096.CDS.1130, g.240096.CDS.2176